EMBL GEMs Enterococcus faecalis V583: Carbohydrates and related molecules
Organism: Enterococcus faecalis V583
11 reactions and 10 genes.
The model file names no subsystems; reactions are grouped by the subsystem or pathway that their identifiers have in BiGG, VMH, KEGG or MetaCyc, so a group may be only a fragment of its pathway.

1. Arabinose reductase (ARABRr), EC 1.1.1.2, 1.1.1.21
   L-Arabinose + H+ + NADPH <=> NADP+ + L Arabinitol  (cytosol)
   Genes: NP_814384.1 or NP_814868.1

2. Beta glucosidase  cellobiose (BG_CELLB), EC 3.2.1.21, 3.2.1.74
   H2O + Cellobiose => 2 D-Glucose  (extracellular space)
   Genes: NP_814064.1

3. Beta glucosidase  methyl alpha D glucoside (BG_MADG), EC 3.2.1.21
   H2O + Alpha Methyl D glucoside => D-Glucose + Methanol  (extracellular space)
   Genes: NP_814064.1

4. Beta glucosidase (BG_MBDG), EC 3.2.1.21
   H2O + Beta Methylglucoside => D-Glucose + Methanol  (extracellular space)
   Genes: NP_814064.1

5. FORAMD, EC 3.5.1.49
   H2O + Formamide => Formate + Ammonium  (cytosol)
   Genes: NP_816600.1

6. Glyoxalate carboligase (GLXCBL), EC 4.1.1.47
   2 Glyoxylate + H+ => CO2 + 2 Hydroxy 3 oxopropanoate  (cytosol)

7. 2 hydroxy 3 oxopropionate reductase  NAD (HOXPRx), EC 1.1.1, 1.1.1.60
   (R)-Glycerate + NAD+ <=> H+ + NADH + 2 Hydroxy 3 oxopropanoate  (cytosol)
   Genes: NP_816508.1

8. Gluconokinase (GNKr), EC 2.7.1.12
   ATP + D Gluconate => 6-Phospho-D-gluconate + ADP + H+  (cytosol)
   Genes: NP_816833.1

9. Maltodextrin glucosidase  dextrin (MLTG6)
   2 H2O + Dextrin => 2 D-Glucose  (cytosol)
   Genes: NP_815069.1

10. B phosphoglucomutase (PGMT_B), EC 5.4.2.6
   Beta D glucose 6 phosphate <=> Beta D Glucose 1 phosphate  (cytosol)
   Genes: NP_816764.1

11. Salicin 6 phosphate glucohydrolase (S6PG), EC 3.2.1.86
   H2O + Salicin 6-phosphate => D-Glucose 6-phosphate + 2 Hydroxymethyl phenol  (cytosol)
   Genes: NP_814065.1 or NP_815132.1

Genes: NP_814384.1, NP_814868.1, NP_814064.1, NP_816600.1, NP_816833.1, NP_816508.1, NP_815069.1, NP_816764.1, NP_814065.1, NP_815132.1